# Phenylalanine, tyrosine and tryptophan biosynthesis - Burkholderia thailandensis 2002721723
KEGG pathway btq00400
Organism: Burkholderia thailandensis 2002721723 (Prokaryotes > Bacteria > Betaproteobacteria > Burkholderia)
Projected from a reference pathway through KEGG orthologs, so not all of it need apply to this organism.
Class: Metabolism > Amino acid metabolism

Shikimate pathway, phosphoenolpyruvate + erythrose-4P => chorismate (module M00022, complete in this genome):
(1) Phosphoenolpyruvate + D-Erythrose 4-phosphate => 2-Dehydro-3-deoxy-D-arabino-heptonate 7-phosphate. Phosphoenolpyruvate + D-Erythrose 4-phosphate + H2O <=> 2-Dehydro-3-deoxy-D-arabino-heptonate 7-phosphate + Orthophosphate (R01826, EC 2.5.1.54). Catalysed by 3-deoxy-7-phosphoheptulonate synthase: BTQ_2638, BTQ_4412.
(2) 2-Dehydro-3-deoxy-D-arabino-heptonate 7-phosphate => 3-Dehydroquinate. 2-Dehydro-3-deoxy-D-arabino-heptonate 7-phosphate <=> 3-Dehydroquinate + Orthophosphate (R03083, EC 4.2.3.4). Catalysed by 3-dehydroquinate synthase: aroB (BTQ_2957).
(3) 3-Dehydroquinate <=> 3-Dehydroshikimate. 3-Dehydroquinate <=> 3-Dehydroshikimate + H2O (R03084, EC 4.2.1.10). Catalysed by 3-dehydroquinate dehydratase II: aroQ (BTQ_2765), aroQ (BTQ_5338).
(4) 3-Dehydroshikimate <=> Shikimate. Shikimate + NADP+ <=> 3-Dehydroshikimate + NADPH + H+ (R02413, EC 1.1.1.25). Catalysed by shikimate dehydrogenase: aroE (BTQ_2759).
(5) Shikimate => Shikimate 3-phosphate. ATP + Shikimate <=> ADP + Shikimate 3-phosphate (R02412, EC 2.7.1.71). Catalysed by shikimate kinase: BTQ_2958.
(6) Shikimate 3-phosphate <=> 5-O-(1-Carboxyvinyl)-3-phosphoshikimate. Phosphoenolpyruvate + Shikimate 3-phosphate <=> Orthophosphate + 5-O-(1-Carboxyvinyl)-3-phosphoshikimate (R03460, EC 2.5.1.19). Catalysed by 3-phosphoshikimate 1-carboxyvinyltransferase: aroA (BTQ_2284).
(7) 5-O-(1-Carboxyvinyl)-3-phosphoshikimate => Chorismate. 5-O-(1-Carboxyvinyl)-3-phosphoshikimate <=> Chorismate + Orthophosphate (R01714, EC 4.2.3.5). Catalysed by chorismate synthase: aroC (BTQ_1410).

Tryptophan biosynthesis, chorismate => tryptophan (module M00023, complete in this genome):
(1) Chorismate => Anthranilate. Chorismate + Ammonia <=> Anthranilate + Pyruvate + H2O (R00985, EC 4.1.3.27). Catalysed by anthranilate synthase component I: trpE (BTQ_2845); anthranilate synthase component II: BTQ_2846. Alternatively: Chorismate + L-Glutamine <=> Anthranilate + Pyruvate + L-Glutamate (R00986, EC 4.1.3.27). Catalysed by anthranilate synthase component I: trpE; anthranilate synthase component II: BTQ_2846.
(2) Anthranilate <=> N-(5-Phospho-D-ribosyl)anthranilate. N-(5-Phospho-D-ribosyl)anthranilate + Diphosphate <=> Anthranilate + 5-Phospho-alpha-D-ribose 1-diphosphate (R01073, EC 2.4.2.18). Catalysed by anthranilate phosphoribosyltransferase: trpD (BTQ_2847).
(3) N-(5-Phospho-D-ribosyl)anthranilate <=> 1-(2-Carboxyphenylamino)-1-deoxy-D-ribulose 5-phosphate (R03509, EC 5.3.1.24). Catalysed by phosphoribosylanthranilate isomerase: BTQ_3970.
(4) 1-(2-Carboxyphenylamino)-1-deoxy-D-ribulose 5-phosphate <=> Indoleglycerol phosphate. 1-(2-Carboxyphenylamino)-1-deoxy-D-ribulose 5-phosphate <=> Indoleglycerol phosphate + CO2 + H2O (R03508, EC 4.1.1.48). Catalysed by indole-3-glycerol phosphate synthase: BTQ_2848.
(5) Indoleglycerol phosphate <=> L-Tryptophan. L-Serine + Indoleglycerol phosphate <=> L-Tryptophan + D-Glyceraldehyde 3-phosphate + H2O (R02722, EC 4.2.1.20). Catalysed by tryptophan synthase alpha chain: trpA (BTQ_3973); tryptophan synthase beta chain: trpB (BTQ_3971).

Phenylalanine biosynthesis, chorismate => phenylpyruvate => phenylalanine (module M00024, complete in this genome):
(1) Chorismate <=> Prephenate (R01715, EC 5.4.99.5). Catalysed by chorismate mutase: BTQ_2324; chorismate mutase / prephenate dehydratase: pheA (BTQ_2285).
(2) Prephenate => Phenylpyruvate. Prephenate <=> Phenylpyruvate + H2O + CO2 (R01373, EC 4.2.1.51, 4.2.1.91). Catalysed by cyclohexadienyl dehydratase: pheC (BTQ_3241); chorismate mutase / prephenate dehydratase: pheA.
(3) Phenylpyruvate <=> L-Phenylalanine. L-Phenylalanine + 2-Oxoglutarate <=> Phenylpyruvate + L-Glutamate (R00694, EC 2.6.1.57, 2.6.1.9). Catalysed by histidinol-phosphate aminotransferase: hisC (BTQ_2927), hisC (BTQ_492); aromatic-amino-acid transaminase: tyrB (BTQ_4880), BTQ_5315, tyrB (BTQ_5568).

Further reactions:
- 3-(4-Hydroxyphenyl)pyruvate <=> L-Tyrosine. L-Tyrosine + 2-Oxoglutarate <=> 3-(4-Hydroxyphenyl)pyruvate + L-Glutamate (R00734, EC 2.6.1.57, 2.6.1.9). Catalysed by histidinol-phosphate aminotransferase: hisC; aromatic-amino-acid transaminase: tyrB, BTQ_5315.
- Prephenate => L-Arogenate. Oxaloacetate + L-Arogenate <=> L-Aspartate + Prephenate (R01731, EC 2.6.1.57). Catalysed by aromatic-amino-acid transaminase: tyrB, BTQ_5315.
- L-Arogenate => L-Phenylalanine. L-Arogenate <=> L-Phenylalanine + H2O + CO2 (R00691, EC 4.2.1.51, 4.2.1.91). Catalysed by cyclohexadienyl dehydratase: pheC; chorismate mutase / prephenate dehydratase: pheA.
- 3-Dehydroshikimate => 3,4-Dihydroxybenzoate. 3-Dehydroshikimate <=> 3,4-Dihydroxybenzoate + H2O (R01627, EC 4.2.1.118). Catalysed by 3-dehydroshikimate dehydratase: BTQ_5339.
- Shikimate <=> 3-Dehydroshikimate. Shikimate + NAD+ <=> 3-Dehydroshikimate + NADH + H+ (R06847, EC 1.1.1.24). Catalysed by quinate/shikimate dehydrogenase (NAD+): BTQ_5337.
- Indoleglycerol phosphate <=> Indole. Indoleglycerol phosphate <=> Indole + D-Glyceraldehyde 3-phosphate (R02340, EC 4.2.1.20). Catalysed by tryptophan synthase alpha chain: trpA; tryptophan synthase beta chain: trpB.
- Indole => L-Tryptophan. L-Serine + Indole <=> L-Tryptophan + H2O (R00674, EC 4.2.1.20). Catalysed by tryptophan synthase alpha chain: trpA; tryptophan synthase beta chain: trpB.
- L-Phenylalanine => L-Tyrosine. Tetrahydrobiopterin + L-Phenylalanine + Oxygen <=> Dihydrobiopterin + L-Tyrosine + H2O (R01795, EC 1.14.16.1). Catalysed by phenylalanine-4-hydroxylase: phhA (BTQ_11).
- Quinate <=> 3-Dehydroquinate. Quinate + NAD+ <=> 3-Dehydroquinate + NADH + H+ (R01872, EC 1.1.1.24). Catalysed by quinate/shikimate dehydrogenase (NAD+): BTQ_5337.

Modules complete in this genome:
- Shikimate pathway, phosphoenolpyruvate + erythrose-4P => chorismate (M00022)
- Tryptophan biosynthesis, chorismate => tryptophan (M00023)
- Phenylalanine biosynthesis, chorismate => phenylpyruvate => phenylalanine (M00024)
